# Oxidative phosphorylation - Helicobacter pylori BM012S
KEGG pathway hez00190
Organism: Helicobacter pylori BM012S (Prokaryotes > Bacteria > Campylobacterota > Helicobacter)
The steps and any description are KEGG's general ones. This genome's genes are matched to them by orthology.
Class: Metabolism > Energy metabolism

Reactions:
* Succinate + Quinone => Fumarate + Hydroquinone. Quinone + Succinate <=> Hydroquinone + Fumarate (R02164, EC 1.3.5.1). Catalysed by succinate dehydrogenase flavoprotein subunit: U064_0533; succinate dehydrogenase iron-sulfur subunit: U064_0532; succinate dehydrogenase subunit C: U064_0534.
* Ubiquinone + NADH + H+ => Ubiquinol + NAD+. Ubiquinone + NADH + H+ + 4 H+ <=> Ubiquinol + NAD+ + 4 H+ (R11945, EC 7.1.1.2). Catalysed by NADH-quinone oxidoreductase subunit A: U064_0347; NADH-quinone oxidoreductase subunit B: U064_0346; NADH-quinone oxidoreductase subunit C: U064_0345; NADH-quinone oxidoreductase subunit D: U064_0344; NADH-quinone oxidoreductase subunit E: U064_0343; NADH-quinone oxidoreductase subunit F: U064_0342; NADH-quinone oxidoreductase subunit G: U064_0341; NADH-quinone oxidoreductase subunit H: U064_0340; NADH-quinone oxidoreductase subunit I: U064_0339; NADH-quinone oxidoreductase subunit J: U064_0338; NADH-quinone oxidoreductase subunit K: U064_0337; NADH-quinone oxidoreductase subunit L: U064_0336; NADH-quinone oxidoreductase subunit M: U064_0335; NADH-quinone oxidoreductase subunit N: U064_0334.

Other genes on the map:
* U064_1594: Ubiquinol-cytochrome C reductase iron-sulfur subunit [K00411; EC 7.1.1.8]
* U064_1595: Ubiquinol--cytochrome c reductase cytochrome B subunit [K00412]
* U064_1596: ubiquinol cytochrome C oxidoreductase cytochrome C1 subunit [K00413]
* U064_0484: Cytochrome c oxidase subunit CcoN [K00404; EC 7.1.1.9]
* U064_0485: Cytochrome c oxidase subunit CcoO [K00405]
* U064_0486: Cytochrome c oxidase subunit CcoQ [K00407]
* U064_0487: Cytochrome c oxidase subunit CcoP [K00406]
* U064_0120: Cytochrome C553 [K08738]
* U064_1455: ATP synthase alpha chain [K02111; EC 7.1.2.2, 7.2.2.1]
* U064_1453: ATP synthase beta chain [K02112; EC 7.1.2.2, 7.2.2.1]
* U064_1454: ATP synthase gamma chain [K02115]
* U064_1452: ATP synthase epsilon chain [K02114]
* U064_1136: ATP synthase A chain [K02108]
* U064_1457: ATP synthase B chain [K02109]
* U064_1458: ATP synthase B' chain [K02109]
* U064_0133: ATP synthase C chain [K02110]
* U064_0928: Inorganic pyrophosphatase [K01507; EC 3.6.1.1]
* U064_1219: Polyphosphate kinase [K00937; EC 2.7.4.1]

Modules complete in this genome:
* Cytochrome c oxidase, cbb3-type (M00156)
* NADH:quinone oxidoreductase, prokaryotes (M00144)
* Cytochrome bc1 complex respiratory unit (M00151)
* F-type ATPase, prokaryotes and chloroplasts (M00157)
